Phenylalanine, tyrosine and tryptophan biosynthesis - Enterococcus faecium ATCC 8459 = NRRL B-2354
KEGG pathway efm00400
Organism: Enterococcus faecium ATCC 8459 = NRRL B-2354 (Prokaryotes > Bacteria > Bacilli > Enterococcus)
Derived from the reference map by orthology, which does not show that the pathway is active here.
Class: Metabolism > Amino acid metabolism

## Shikimate pathway, phosphoenolpyruvate + erythrose-4P => chorismate (module M00022, partly present)
(1) Phosphoenolpyruvate + D-Erythrose 4-phosphate => 2-Dehydro-3-deoxy-D-arabino-heptonate 7-phosphate. Phosphoenolpyruvate + D-Erythrose 4-phosphate + H2O <=> 2-Dehydro-3-deoxy-D-arabino-heptonate 7-phosphate + Orthophosphate (R01826, EC 2.5.1.54). Catalysed by 3-deoxy-7-phosphoheptulonate synthase: M7W_1273.
(2) 2-Dehydro-3-deoxy-D-arabino-heptonate 7-phosphate => 3-Dehydroquinate. 2-Dehydro-3-deoxy-D-arabino-heptonate 7-phosphate <=> 3-Dehydroquinate + Orthophosphate (R03083, EC 4.2.3.4). Catalysed by 3-dehydroquinate synthase: M7W_1274.
(3) 3-Dehydroquinate <=> 3-Dehydroshikimate. 3-Dehydroquinate <=> 3-Dehydroshikimate + H2O (R03084, EC 4.2.1.10). Catalysed by 3-dehydroquinate dehydratase I: M7W_1141.
(4) 3-Dehydroshikimate <=> Shikimate. Reaction R02413. No gene is listed for this step.
(5) Shikimate => Shikimate 3-phosphate. ATP + Shikimate <=> ADP + Shikimate 3-phosphate (R02412, EC 2.7.1.71). Catalysed by shikimate kinase: M7W_1278.
(6) Shikimate 3-phosphate <=> 5-O-(1-Carboxyvinyl)-3-phosphoshikimate. Phosphoenolpyruvate + Shikimate 3-phosphate <=> Orthophosphate + 5-O-(1-Carboxyvinyl)-3-phosphoshikimate (R03460, EC 2.5.1.19). Catalysed by 3-phosphoshikimate 1-carboxyvinyltransferase: M7W_1277.
(7) 5-O-(1-Carboxyvinyl)-3-phosphoshikimate => Chorismate. 5-O-(1-Carboxyvinyl)-3-phosphoshikimate <=> Chorismate + Orthophosphate (R01714, EC 4.2.3.5). Catalysed by chorismate synthase: M7W_1275.

## Further reactions
- Prephenate => Phenylpyruvate. Prephenate <=> Phenylpyruvate + H2O + CO2 (R01373, EC 4.2.1.51). Catalysed by prephenate dehydratase: M7W_1279.
- Prephenate <=> 3-(4-Hydroxyphenyl)pyruvate. Prephenate + NAD+ <=> 3-(4-Hydroxyphenyl)pyruvate + CO2 + NADH + H+ (R01728, EC 1.3.1.12). Catalysed by prephenate dehydrogenase: M7W_1276.
- L-Arogenate => L-Phenylalanine. L-Arogenate <=> L-Phenylalanine + H2O + CO2 (R00691, EC 4.2.1.51). Catalysed by prephenate dehydratase: M7W_1279.
